blankName (kaist-sbml/BtaSBML2964): Steroid metabolism
Organism: Homo sapiens
91 reactions and 66 genes.

reaction | equation | compartment | EC | gene rule | PMID
MAR01644: (24R,25R)-3alpha,7alpha,12alpha,24-tetrahydroxy-5beta-cholestanoyl-CoA hydro-lyase [(24E)-3alpha,7alpha,12alpha-trihydroxy-5beta-cholest-24-enoyl-CoA-forming] | 3alpha,7alpha,12alpha-trihydroxy-5beta-cholest-24-enoyl-CoA + H2O -> (24R,25R)3alpha,7alpha,12alpha,24-tetrahydroxy-5beta-cholestanoyl-CoA | mitochondria | 4.2.1.107 | HSD17B4 or ACAA1 or EHHADH | 10709654
MAR01651: (24R,25R)-3alpha,7alpha,12alpha,24-tetrahydroxy-5beta-cholestanoyl-CoA:NAD+ oxidoreductase | (24R,25R)3alpha,7alpha,12alpha,24-tetrahydroxy-5beta-cholestanoyl-CoA + NAD+ <-> 3alpha,7alpha,12alpha-trihydroxy-5beta-24-oxocholestanoyl-CoA + H+ + NADH | mitochondria | 1.1.1.35, 1.1.1.211 | HADH or HSD17B10 or HADHA | 10709654
MAR01920: Cholesterol-sulfate sulfohydrolase | cholesterol-sulfate + H2O -> cholesterol + H+ + sulfate | cytosol | 3.1.6.2 | STS | 1606923, 10049998
MAR01924 | cholesterol + STAR -> cholesterol-STAR | cytosol | - | STARD6 or STARD7 or STARD8 or STAR or STARD9 or STARD4 or STARD10 or STARD13 or STARD5 | 15897605
MAR01932: Cholesterol:oxygen oxidoreductase (side-chain-cleaving) | cholesterol + 2 H+ + O2 + 2 reduced adrenal ferredoxin -> 20-hydroxycholesterol + H2O + 2 oxidized adrenal ferredoxin | cytosol | 1.14.15.6 | CYP11A1 | -
MAR01933: 20alpha-hydroxycholesterol,NADPH-hemoprotein reductase:oxygen oxidoreductase (17alpha-hydroxylating) | 20-hydroxycholesterol + H+ + NADPH + O2 -> 17alpha,20alpha-dihydroxycholesterol + H2O + NADP+ | cytosol | 1.14.99.9 | CYP17A1 [LOC132342070] | -
MAR01934: 17alpha,20alpha-Dihydroxycholesterol:oxygen oxidoreductase (side-chain-cleaving) | 17alpha,20alpha-dihydroxycholesterol + 4 H+ + 2 O2 + 4 reduced adrenal ferredoxin -> 17alpha-hydroxypregnenolone + 3 H2O + isocaproic-aldehyde + 4 oxidized adrenal ferredoxin | cytosol | 1.14.15.6 | CYP11A1 | -
MAR01948: 17alpha-hydroxypregnenolone,NADPH-hemoprotein reductase:oxygen oxidoreductase (21-hydroxylating) | 17alpha-hydroxypregnenolone + H+ + NADPH + O2 -> 17alpha,21-dihydroxypregnenolone + H2O + NADP+ | cytosol | 1.14.99.10 | CYP21A2 | -
MAR01949: 11-Deoxycortisol delta5-delat4-isomerase | 17alpha,21-dihydroxypregnenolone + NAD+ -> 11-deoxycortisol + H+ + NADH | cytosol | 1.1.1.145, 5.3.3.1 | HSD3B1 | -
MAR01950: 17alpha,21-dihydroxypregnenolone:oxygen oxidoreductase (11-hydroxylating) | 17alpha,21-dihydroxypregnenolone + 2 H+ + O2 + 2 reduced ferredoxin -> 11beta,17alpha,21-trihydroxypregnenolone + H2O + 2 oxidized ferredoxin | cytosol | 1.14.15.4 | CYP11B1 | -
MAR01951: Cortisol delta5-delat4-isomerase | 11beta,17alpha,21-trihydroxypregnenolone + NAD+ -> cortisol + H+ + NADH | cytosol | 1.1.1.145, 5.3.3.1 | HSD3B1 | -
MAR01990: 21-deoxycortisol,NADPH-hemoprotein reductase:oxygen oxidoreductase (21-hydroxylating) | cortisol + H2O + NADP+ -> 21-deoxycortisol + H+ + NADPH + O2 | cytosol | 1.14.99.10 | CYP21A2 | -
MAR01991: 11beta-hydroxyprogesterone,NADPH-hemoprotein reductase:oxygen oxidoreductase (17alpha-hydroxylating) | 21-deoxycortisol + H2O + NADP+ -> 11beta-hydroxyprogesterone + H+ + NADPH + O2 | cytosol | 1.14.99.9 | CYP17A1 [LOC132342070] | -
MAR01992: 11beta-hydroxyprogesterone,NADPH-hemoprotein reductase:oxygen oxidoreductase (21-hydroxylating) | 11beta-hydroxyprogesterone + H+ + NADPH + O2 -> corticosterone + H2O + NADP+ | cytosol | 1.14.99.10 | CYP21A2 | -
MAR07973: 17alpha-Hydroxypregnenolone:NAD+ 3-oxidoreductase | 17alpha-hydroxypregnenolone + NAD+ -> 17alpha-hydroxyprogesterone + H+ + NADH | cytosol | 5.3.3.1 | HSD3B1 | -
MAR01989: steroid,reduced-adrenal-ferredoxin:oxygen oxidoreductase (11-hydroxylating) | 17alpha-hydroxyprogesterone + H+ + NADPH + O2 -> 21-deoxycortisol + H2O + NADP+ | cytosol | 1.14.15.4 | CYP11B1 | -
MAR01935: 20alpha-Hydroxycholesterol:oxygen oxidoreductase (side-chain-cleaving) | 20-hydroxycholesterol + 2 H+ + O2 + 2 reduced adrenal ferredoxin -> 20alpha,22beta dihydroxycholesterol + H2O + 2 oxidized adrenal ferredoxin | cytosol | 1.14.15.6 | CYP11A1 | -
MAR01926 | cholesterol-STAR -> cholesterol + STAR | mitochondria | - | - | 16973755
MAR01927 | cholesterol + H+ + NADPH + O2 -> 22beta-hydroxycholesterol + H2O + NADP+ | mitochondria | 1.14.13.- | CYP2E1 or COQ6 or CYP4V2 | 9578606, 3024157
MAR01928: 22beta-Hydroxycholesterol:oxygen oxidoreductase (side-chain-cleaving) | 22beta-hydroxycholesterol + H+ + NADPH + O2 -> 20alpha,22beta dihydroxycholesterol + H2O + NADP+ | mitochondria | 1.14.15.16 | CYP11A1 | 3024157, 9578606
MAR01929: 20alpha,22beta-Dihydroxycholesterol,ferredoxin:oxygen oxidoreductase (side-chain-cleaving) | 20alpha,22beta dihydroxycholesterol + H+ + NADPH + O2 -> 2 H2O + isocaproic-aldehyde + NADP+ + pregnenolone | mitochondria | 1.14.15.16 | CYP11A1 | 9578606, 3024157
MAR07935 | cholesterol + H+ + NADPH + 2 O2 -> 2 H2O + isocaproic-aldehyde + NADP+ + pregnenolone | mitochondria | 1.14.15.6 | CYP11A1 | -
MAR01940: Formation of 21-hydroxypregnenolone | H+ + NADPH + O2 + pregnenolone -> 21-hydroxypregnenolone + H2O + NADP+ | cytosol | 1.14.99.10 | CYP21A2 | -
MAR01941: Formation of 11-deoxycorticosterone | 21-hydroxypregnenolone + NAD+ -> 11-deoxycorticosterone + H+ + NADH | cytosol | 1.1.1.145, 5.3.3.1 | HSD3B1 | -
MAR01942: 11-deoxycorticosterone,reduced ferredoxin:oxygen oxidoreductase (11-hydroxylating) | 11-deoxycorticosterone + 2 H+ + O2 + 2 reduced ferredoxin -> corticosterone + H2O + 2 oxidized ferredoxin | cytosol | 1.14.15.4 | CYP11B1 | -
MAR01943: pregnenolone,NADPH:oxygen oxidoreductase (7alpha-hydroxylating) | H+ + NADPH + O2 + pregnenolone -> 7alpha-hydroxypregnenolone + H2O + NADP+ | cytosol | 1.14.13.100 | CYP7B1 | -
MAR02003: 3alpha-hydroxy-5alpha-pregnan-20-one:NADP+ 3-oxidoreductase (A-specific) | 3alpha-hydroxy-5alpha-pregnan-20-one + NADP+ <-> 5alpha-pregnane-3,20-dione + H+ + NADPH | cytosol | 1.1.1.213 | AKR1C3 or AKR1C1 [LOC782922] or AKR1C3 [LOC132342107] or AKR1C4 or LOC527068 | -
MAR02002: 5alpha-pregnane-3,20-dione:NADP+ delta4-oxidoreductase | 5alpha-pregnane-3,20-dione + NADP+ <-> H+ + NADPH + progesterone | cytosol | 1.3.1.30 | SRD5A3 or SRD5A1 or SRD5A2 | -
MAR01993: progesterone,reduced ferredoxin:oxygen oxidoreductase (11-hydroxylating) | H+ + NADPH + O2 + progesterone -> 11beta-hydroxyprogesterone + H2O + NADP+ | cytosol | 1.14.15.4 | CYP11B1 | -
MAR02007 | H+ + NADPH + O2 + progesterone -> 11-deoxycorticosterone + H2O + NADP+ | cytosol | 1.14.99.10 | CYP21A2 | 3487786, 3038528
MAR07976: 20alpha-Hydroxy-4-pregnen-3-one:NADP+ 20-oxidoreductase | H+ + NADPH + progesterone -> 20alpha-hydroxy-4-pregnen-3-one + NADP+ | cytosol | - | AKR1C1 [LOC782922] | -
MAR10066: 20alpha-Hydroxy-4-pregnen-3-one:NAD+ 20-oxidoreductase | 20alpha-hydroxy-4-pregnen-3-one + NAD+ -> H+ + NADH + progesterone | cytosol | - | AKR1C1 [LOC782922] | 11013348, 6935192, 10557352, 8172618
MAR02004 | 5alpha-pregnane-3,20-dione + H+ + NADH <-> allopregnanolone + NAD+ | cytosol | 1.1.1.50 | AKR1C4 | 12416991
MAR02005 | allopregnanolone + H+ + NADH + O2 -> 21-hydroxyallopregnanolone + H2O + NAD+ | cytosol | 1.14.99.10 | CYP21A2 | 12376740
MAR02009 | 11-deoxycorticosterone + H+ + NADPH + O2 -> corticosterone + H2O + NADP+ | mitochondria | 1.14.15.4 | CYP11B1 | 2592361, 1741400
MAR02010 | corticosterone + H+ + NADPH + O2 -> 18-hydroxycorticosterone + H2O + NADP+ | mitochondria | 1.14.15.5 | CYP11B1 | 2592361, 2256920
MAR02011 | 18-hydroxycorticosterone + H+ + NADPH + O2 -> aldosterone + 2 H2O + NADP+ | mitochondria | 1.14.15.5 | CYP11B1 | 2592361, 2256920
MAR04766: UDPglucuronate beta-D-glucuronosyltransferase(acceptor-unspecific) | bilirubin + 2 UDP-glucuronate -> bilirubin-bisglucuronoside + 2 UDP | endoplasmic reticulum | 2.4.1.17 | (UGT1A6 and UGT1A1) or UGT2B10 or UGT2A1 or UGT2B4 [LOC615303] or UGT3A2 [LOC525484] or MGC152010 or LOC781988 | 10575553, 12920162, 16399341
MAR06793 | iodine + tyrosine -> 3-iodo-L-tyrosine + H+ + hydroiodic acid | cytosol | 1.11.1.8 | TPO | -
MAR06794 | 3-iodo-L-tyrosine + iodine -> 3,5-diiodo-L-tyrosine + H+ + hydroiodic acid | cytosol | 1.11.1.8 | TPO | -
MAR06795 | 2 3,5-diiodo-L-tyrosine + H2O2 -> dehydroalanine + 2 H2O + thyroxine | cytosol | 1.11.1.8 | TPO | -
MAR06796 | 3,5-diiodo-L-tyrosine + 3-iodo-L-tyrosine + H2O2 -> dehydroalanine + 2 H2O + triiodothyronine | cytosol | 1.11.1.8 | TPO | -
MAR07930: Pregnenolone:NAD+ 3-oxidoreductase | NAD+ + pregnenolone -> H+ + NADH + progesterone | cytosol | 5.3.3.1 | HSD3B1 | -
MAR07934 | 11-deoxycorticosterone + H+ + NADPH + 2 O2 -> aldosterone + 2 H2O + NADP+ | mitochondria | 1.14.15.5 | CYP11B1 | -
MAR07942: Cortisol:NADP+ 11-oxidoreductase | cortisone + H+ + NADPH <-> cortisol + NADP+ | endoplasmic reticulum | 1.1.1.146 | HSD11B1 | -
MAR07943: Cortisol:NAD+ 11-oxidoreductase | cortisone + H+ + NADH <-> cortisol + NAD+ | endoplasmic reticulum | 1.1.1.- | HSD11B2 | -
MAR03257 | cortisol + H+ + NADPH -> 11beta-hydroxyandrost-4-ene-3,17-dione + acetaldehyde + H2O + NADP+ | endoplasmic reticulum | 2.3.1.65 | CYP17A1 [LOC132342070] | 10049998
MAR07945: Estrone 3-sulfate sulfohydrolase | estrone 3-sulfate + H2O -> estrone + H+ + sulfate | endoplasmic reticulum | 3.1.6.2 | STS | -
MAR07962: UDPglucuronate beta-D-glucuronosyltransferase(acceptor-unspecific) | estrone + UDP-glucuronate -> estrone-glucuronide + UDP | endoplasmic reticulum | 2.4.1.17 | UGT1A1 or UGT2B10 or UGT2A1 or MGC152010 or LOC781988 | -
MAR07968: Estradiol-17beta:NAD+ 17-oxidoreductase | estrone + H+ + NADH -> estradiol-17beta + NAD+ | endoplasmic reticulum | 1.1.1.62, 1.1.1.64 | HSD17B7 or HSD17B2 or AKR1C3 or HSD17B8 or HSD17B1 or HSD17B12 or HSD17B6 or HSD17B11 or LOC527068 | -
MAR07648: UDPglucuronate beta-D-glucuronosyltransferase(acceptor-unspecific) | estradiol-17beta + UDP-glucuronate -> estradiol-17beta 3-glucuronide + UDP | endoplasmic reticulum | 2.4.1.17 | (UGT1A6 and UGT1A1) or UGT2B10 or UGT2A1 or UGT2B4 [LOC615303] or UGT3A2 [LOC525484] or MGC152010 or LOC781988 | -
MAR11368: ESTRr | estradiol-17beta + H+ + NADPH + O2 -> estriol + H2O + NADP+ | endoplasmic reticulum | - | - | -
MAR07984: UDPglucuronate beta-D-glucuronosyltransferase(acceptor-unspecific) | estriol + UDP-glucuronate -> 16-glucuronide-estriol + UDP | endoplasmic reticulum | 2.4.1.17 | UGT1A1 or UGT2B10 or UGT2A1 or UGT2B4 [LOC615303] or MGC152010 or LOC781988 | -
MAR02041: 17-beta-estradiol 17-dehydrogenase | estrone + H+ + NADPH -> estradiol-17beta + NADP+ | endoplasmic reticulum | 1.1.1.62 | HSD17B7 or HSD17B2 or AKR1C3 or HSD17B8 or HSD17B1 or HSD17B12 or HSD17B6 or HSD17B11 or LOC527068 | 19027824
MAR02743: Steryl-Sulfatase | H2O + 17alpha-hydroxypregnenolone sulfate <-> 17alpha-hydroxypregnenolone + H+ + sulfate | endoplasmic reticulum | 3.1.6.2 | STS | 10049998, 1606923
MAR07936 | 17alpha-hydroxypregnenolone + H+ + NADPH + 0.5 O2 -> acetaldehyde + dehydroepiandrosterone + H2O + NADP+ | endoplasmic reticulum | 1.14.99.9 | CYP17A1 [LOC132342070] | -
MAR07954: 3beta-Hydroxyandrost-5-en-17-one:NAD+ 3-oxidoreductase/delta5-delta-4 isomerase | dehydroepiandrosterone + NAD+ -> 4-androstene-3,17-dione + H+ + NADH | endoplasmic reticulum | 5.3.3.1 | HSD3B1 | -
MAR07940 | 4-androstene-3,17-dione + NADPH + 2 O2 -> estrone + formate + 2 H2O + NADP+ | endoplasmic reticulum | - | CYP1B1 or CYP2F1 or CYP2E1 or CYP2A13 or CYP19A1 or CYP4B1 or CYP1A1 or CYP2U1 or CYP1A2 or CYP2S1 or CYP2B6 or CYP2D6 [CYP2D14] or CYP2C18 [CYP2C90] or CYP2J2 [LOC511936] or CYP3A4 [CYP3A74] or CYP4X1 [LOC100847677] | -
MAR07955: testosterone:NAD+ 17-oxidoreductase | 4-androstene-3,17-dione + H+ + NADH -> NAD+ + testosterone | endoplasmic reticulum | 1.1.1.239 | HSD17B2 or HSD17B6 or HSD17B8 or AKR1C3 or LOC527068 | -
MAR07941 | NADPH + 2 O2 + testosterone -> estradiol-17beta + formate + 2 H2O + NADP+ | endoplasmic reticulum | - | CYP1B1 or CYP2F1 or CYP2E1 or CYP2A13 or CYP19A1 or CYP4B1 or CYP1A1 or CYP2U1 or CYP1A2 or CYP2S1 or CYP2B6 or CYP2D6 [CYP2D14] or CYP2C18 [CYP2C90] or CYP2J2 [LOC511936] or CYP3A4 [CYP3A74] or CYP4X1 [LOC100847677] | -
MAR07957 | H+ + NADPH + O2 + testosterone -> 19-hydroxytestosterone + H2O + NADP+ | endoplasmic reticulum | 1.14.14.1 | CYP1B1 or CYP2F1 or CYP2E1 or CYP2A13 or CYP19A1 or CYP4B1 or CYP1A1 or CYP2U1 or CYP1A2 or CYP2S1 or CYP2B6 or CYP2D6 [CYP2D14] or CYP2C18 [CYP2C90] or CYP2J2 [LOC511936] or CYP3A4 [CYP3A74] or CYP4X1 [LOC100847677] | -
MAR07959: 17beta-hydroxysteroid UDP-glucuronosyltransferase | testosterone + UDP-glucuronate -> testosterone glucuronide + UDP | endoplasmic reticulum | 2.4.1.17 | UGT1A1 or UGT2B10 or UGT2A1 or MGC152010 or LOC781988 | -
MAR07939: 17alpha-Hydroxypregnenolone:NAD+ 3-oxidoreductase | 17alpha-hydroxypregnenolone + NAD+ -> 17alpha-hydroxyprogesterone + H+ + NADH | endoplasmic reticulum | 5.3.3.1 | HSD3B1 | -
MAR07928 | 17alpha-hydroxyprogesterone + H+ + NADPH + O2 -> 11-deoxycortisol + H2O + NADP+ | endoplasmic reticulum | 1.14.99.10 | CYP21A2 | -
MAR07938 | 17alpha-hydroxyprogesterone + H+ + NADPH + 0.5 O2 -> 4-androstene-3,17-dione + acetaldehyde + H2O + NADP+ | endoplasmic reticulum | 1.14.99.9 | CYP17A1 [LOC132342070] | -
MAR07948: Pregnenolone-sulfate sulfohydrolase | H2O + pregnenolone sulfate -> H+ + pregnenolone + sulfate | endoplasmic reticulum | 3.1.6.2 | STS | -
MAR07931: Pregnenolone:NAD+ 3-oxidoreductase | NAD+ + pregnenolone -> H+ + NADH + progesterone | endoplasmic reticulum | 5.3.3.1 | HSD3B1 | -
MAR07932 | H+ + NADPH + O2 + progesterone -> 11-deoxycorticosterone + H2O + NADP+ | endoplasmic reticulum | 1.14.99.10 | CYP21A2 | -
MAR07937 | H+ + NADPH + O2 + progesterone -> 17alpha-hydroxyprogesterone + H2O + NADP+ | endoplasmic reticulum | 1.14.99.9 | CYP17A1 [LOC132342070] | -
MAR07950: Cholesterol-sulfate sulfohydrolase | cholesterol-sulfate + H2O -> cholesterol + H+ + sulfate | endoplasmic reticulum | 3.1.6.2 | STS | -
MAR07952: 3beta-Hydroxyandrost-5-en-17-one 3-sulfate sulfohydrolase | dehydroepiandrosterone sulfate + H2O -> dehydroepiandrosterone + H+ + sulfate | endoplasmic reticulum | 3.1.6.2 | STS | -
MAR07965: UDPglucuronate beta-D-glucuronosyltransferase(acceptor-unspecific) | androsterone + UDP-glucuronate -> androsterone-glucuronide + UDP | endoplasmic reticulum | 2.4.1.17 | UGT1A1 or UGT2B10 or UGT2A1 or MGC152010 or LOC781988 | -
MAR07970 | androsterone + H+ + NADPH + 1.5 O2 -> 16alpha-hydroxydehydroepiandrosterone + 2 H2O + NADP+ | endoplasmic reticulum | 1.1.1.270 | HSD17B7 | -
MAR07971 | 16alpha-hydroxydehydroepiandrosterone + H+ + NADH -> 5alpha-androstane-3,17-dione + H2O + NAD+ | endoplasmic reticulum | 5.3.3.1 | HSD3B1 | -
MAR07972 | 16alpha-hydroxydehydroepiandrosterone + H+ + NADPH -> 5alpha-androstane-3,17-dione + H2O + NADP+ | endoplasmic reticulum | 5.3.3.1 | HSD3B1 | -
MAR07974 | 5-alpha-dihydrotestosterone + PAPS -> 5alpha-dihydrotestosterone-sulfate + H+ + PAP | cytosol | 2.8.2.14 | SULT2A1 [LOC514658] | -
MAR07978 | PAPS + testosterone -> H+ + PAP + testosterone sulfate | cytosol | 2.8.2.14 | SULT2A1 [LOC514658] | -
MAR07980: UDPglucuronate beta-D-glucuronosyltransferase(acceptor-unspecific) | etiocholanolone + UDP-glucuronate -> etiocholan-3alpha-ol-17-one 3-glucuronide + UDP | endoplasmic reticulum | 2.4.1.17 | UGT1A1 or UGT2B10 or UGT2A1 or MGC152010 or LOC781988 | -
MAR07987 | 5-alpha-dihydrotestosterone + UDP-glucuronate -> 5alpha-dihydrotestosterone-glucuronide + UDP | endoplasmic reticulum | 2.4.1.17 | UGT1A1 or UGT2B4 [LOC615303] | -
MAR02723 | NADPH + O2 + 17alpha-hydroxyprogesterone -> acetate + H2O + NADP+ + 4-androstene-3,17-dione | mitochondria | 2.4.1.17 | CYP17A1 [LOC132342070] | 10049998, 7578007
MAR02725: Steryl-Sulfatase | H2O + 17alpha-hydroxypregnenolone sulfate <-> H+ + sulfate + 17alpha-hydroxypregnenolone | Golgi apparatus | 3.1.6.2 | STS | 10049998, 1606923
MAR02747: Steryl-Sulfatase | H2O + cholesterol-sulfate <-> cholesterol + H+ + sulfate | Golgi apparatus | 3.1.6.2 | STS | 10049998, 1606923
MAR02756: Steryl-Sulfatase | H2O + pregnenolone sulfate <-> H+ + sulfate + pregnenolone | Golgi apparatus | 3.1.6.2 | STS | 10049998, 1606923
MAR02728: Steryl-Sulfatase | H2O + 17alpha-hydroxypregnenolone sulfate <-> H+ + sulfate + 17alpha-hydroxypregnenolone | lysosome | 3.1.6.2 | STS | 10049998, 1606923
MAR02749: Steryl-Sulfatase | H2O + cholesterol-sulfate <-> cholesterol + H+ + sulfate | lysosome | 3.1.6.2 | STS | 10049998, 1606923
MAR02763: Steryl-Sulfatase | H2O + pregnenolone sulfate <-> H+ + sulfate + pregnenolone | lysosome | 3.1.6.2 | STS | 10049998, 1606923
MAR02751 | NADPH + O2 + 17alpha-hydroxypregnenolone -> acetate + H2O + NADP+ + dehydroepiandrosterone | mitochondria | 2.4.1.17 | CYP17A1 [LOC132342070] | 10049998, 7578007
MAR09937: Hydroxylation of Androst-4-Ene-3, 17-Dione | 4-androstene-3,17-dione + H+ + NADPH + O2 -> H2O + NADP+ + 19-Hydroxyandrost-4-Ene-3,17-Dione | cytosol | 1.14.14.1 | CYP2D6 [CYP2D14] | 21962087
MAR11369: ESTR2r | 16alpha-hydroxyestrone + H+ + NADH -> estriol + NAD+ | endoplasmic reticulum | 6.2.1.2 | - | -
MAR10071: 5alpha-pregnan-20alpha-ol-3-one:NADP+ 20-oxidoreductase | NADP+ + 5alpha-Pregnan-20alpha-ol-3-one -> 5alpha-pregnane-3,20-dione + H+ + NADPH | cytosol | - | AKR1C3 [LOC132342107] | 6935192
MAR10072: 17alpha,20alpha-Dihydroxypregn-4-en-3-one:NADP+ 20-oxidoreductase | NADP+ + 17alpha,20alpha-Dihydroxypregn-4-en-3-one -> 17alpha-hydroxyprogesterone + H+ + NADPH | cytosol | - | AKR1C3 [LOC132342107] | 6935192